Amino acids and related molecules in Campylobacter curvus 525 92
Subsystem of EMBL GEMs Campylobacter curvus 525 92, a genome-scale metabolic model of Campylobacter curvus 525 92. It holds 9 reactions and 7 genes.
The model file names no subsystems; reactions are grouped by the subsystem or pathway that their identifiers have in BiGG, VMH, KEGG or MetaCyc, so a group may be only a fragment of its pathway.

1. Acetylornithine deacetylase (ACODA_1), EC 3.5.1.14, 3.5.1.16
   N2-Acetyl-L-ornithine + H2O -> Acetate + L Ornithine  (cytosol)

2. Ornithine carbamoyltransferase (OCBT_1), EC 2.1.3.3
   Carbamoyl phosphate + L Ornithine <-> L-Citrulline + H+ + Phosphate  (cytosol)
   Genes: WP_009650487.1

3. Dihydroxy acid dehydratase  2 3 dihydroxy 3 methylpentanoate (DHAD3)
   (R)-2,3-Dihydroxy-3-methylpentanoate -> H2O + R 2 Oxo 3 methylpentanoate  (cytosol)
   Genes: WP_011991623.1

4. Isoleucine dehydrogenase (ILEDHr), EC 1.4.1.20, 1.4.1.9
   H2O + L-Isoleucine + NAD+ <-> H+ + NADH + Ammonium + R 2 Oxo 3 methylpentanoate  (cytosol)

5. Imidazole glycerol 3 phosphate synthase (IG3PS_1), EC 2.4.2.-, 4.1.3.-, 4.3.2.
   L-Glutamine + 5-[(5-phospho-1-deoxyribulos-1-ylamino)methylideneamino]-1-(5-phosphoribosyl)imidazole-4-carboxamide -> 5-Amino-1-(5-Phospho-D-ribosyl)imidazole-4-carboxamide + D-erythro-1-(Imidazol-4-yl)glycerol 3-phosphate + L-Glutamate + 2 H+  (cytosol)
   Genes: WP_009649493.1

6. Histidinol phosphate transaminase (HSTPTr), EC 2.6.1.9
   L-Glutamate + 3-(Imidazol-4-yl)-2-oxopropyl phosphate -> 2-Oxoglutarate + H+ + L-Histidinol phosphate  (cytosol)
   Genes: WP_011991917.1 or WP_011992672.1

7. Phosphoribosyl AMP cyclohydrolase (PRAMPC_1), EC 3.5.4.19
   H+ + H2O + 1-(5-Phosphoribosyl)-AMP -> 1-(5-Phosphoribosyl)-5-[(5-phosphoribosylamino)methylideneamino]imidazole-4-carboxamide  (cytosol)
   Genes: WP_011991773.1

8. PSP D (PSP_D), EC 3.1.3.3
   H2O + D-O-Phosphoserine -> Phosphate + D-Serine  (cytosol)
   Genes: WP_009650866.1

9. Sulfinoalanine decarboxylase (SALADC2), EC 4.1.1.15, 4.1.1.29
   L-Cysteate -> CO2 + Taurine  (cytosol)